# Metabolic pathways - Ahniella affigens (part 4 of 8)
KEGG pathway xba01100
Organism: Ahniella affigens (Prokaryotes > Bacteria > other Gammaproteobacteria > Ahniella)
Derived from the reference map by orthology, which does not show that the pathway is active here.

Valine/isoleucine biosynthesis, pyruvate => valine / 2-oxobutanoate => isoleucine (module M00019, partly present)
3) 3-Hydroxy-3-methyl-2-oxobutanoic acid => (R)-2,3-Dihydroxy-3-methylbutanoate. (R)-2,3-Dihydroxy-3-methylbutanoate + NADP+ <=> 3-Hydroxy-3-methyl-2-oxobutanoic acid + NADPH + H+ (R04440, EC 1.1.1.86). Catalysed by ketol-acid reductoisomerase: C7S18_12655.
  Alternative to steps 2-3: (S)-2-Acetolactate => (R)-2,3-Dihydroxy-3-methylbutanoate. (R)-2,3-Dihydroxy-3-methylbutanoate + NADP+ <=> (S)-2-Acetolactate + NADPH + H+ (R04439, EC 1.1.1.86). Catalysed by ketol-acid reductoisomerase: C7S18_12655.
4) (R)-2,3-Dihydroxy-3-methylbutanoate <=> 3-Methyl-2-oxobutanoic acid. (R)-2,3-Dihydroxy-3-methylbutanoate <=> 3-Methyl-2-oxobutanoic acid + H2O (R04441, EC 4.2.1.9). Catalysed by dihydroxy-acid dehydratase: C7S18_12650.
5) 3-Methyl-2-oxobutanoic acid <=> L-Valine. L-Valine + 2-Oxoglutarate <=> 3-Methyl-2-oxobutanoic acid + L-Glutamate (R01214, EC 2.6.1.42). Catalysed by branched-chain amino acid aminotransferase: C7S18_01805, C7S18_12670.
6) New starting compound: 2-Oxobutanoate <=> (S)-2-Aceto-2-hydroxybutanoate. Pyruvate + 2-Oxobutanoate <=> (S)-2-Aceto-2-hydroxybutanoate + CO2 (R08648, EC 2.2.1.6). Catalysed by acetolactate synthase I/II/III large subunit: C7S18_06980, C7S18_11465, C7S18_12660.
7) (S)-2-Aceto-2-hydroxybutanoate <=> (R)-3-Hydroxy-3-methyl-2-oxopentanoate (R05069, EC 1.1.1.86). Catalysed by ketol-acid reductoisomerase: C7S18_12655.
8) (R)-3-Hydroxy-3-methyl-2-oxopentanoate => (R)-2,3-Dihydroxy-3-methylpentanoate. (R)-2,3-Dihydroxy-3-methylpentanoate + NADP+ <=> (R)-3-Hydroxy-3-methyl-2-oxopentanoate + NADPH + H+ (R05068, EC 1.1.1.86). Catalysed by ketol-acid reductoisomerase: C7S18_12655.
9) (R)-2,3-Dihydroxy-3-methylpentanoate <=> (S)-3-Methyl-2-oxopentanoic acid. (R)-2,3-Dihydroxy-3-methylpentanoate <=> (S)-3-Methyl-2-oxopentanoic acid + H2O (R05070, EC 4.2.1.9). Catalysed by dihydroxy-acid dehydratase: C7S18_12650.
10) (S)-3-Methyl-2-oxopentanoic acid <=> L-Isoleucine. L-Isoleucine + 2-Oxoglutarate <=> (S)-3-Methyl-2-oxopentanoic acid + L-Glutamate (R02199, EC 2.6.1.42). Catalysed by branched-chain amino acid aminotransferase: C7S18_01805, C7S18_12670.

Reductive citrate cycle (Arnon-Buchanan cycle) (module M00173, partly present)
1) Acetyl-CoA <=> Pyruvate. Reaction R01196 (C7S18_01030, C7S18_01035), as in the alternative to steps 1-3 of module M00307.
2) Pyruvate <=> Phosphoenolpyruvate. ATP + Pyruvate + H2O <=> AMP + Phosphoenolpyruvate + Orthophosphate (R00199, EC 2.7.9.2). Catalysed by pyruvate, water dikinase: C7S18_09920.
3) Phosphoenolpyruvate <=> Oxaloacetate. Orthophosphate + Oxaloacetate <=> H2O + Phosphoenolpyruvate + CO2 (R00345, EC 4.1.1.31). Catalysed by phosphoenolpyruvate carboxylase: C7S18_02855.
4) Oxaloacetate <=> (S)-Malate. Reaction R00342 (C7S18_10655), as in step 10 of module M00009.
5) (S)-Malate <=> Fumarate. Reaction R01082 (C7S18_04845, aspA), as in step 9 of module M00009.
6) Fumarate <=> Succinate. Reaction R02164 (C7S18_07315, C7S18_07325, sdhC, sdhD), as in step 8 of module M00009.
7) Succinate <=> Succinyl-CoA. Reaction R00405 (C7S18_18360, C7S18_18365), as in step 7 of module M00009.
8) Succinyl-CoA <=> 2-Oxoglutarate. Reaction R01197 (C7S18_01030, C7S18_01035), as in the alternative to steps 4-5 of module M00009.
9) 2-Oxoglutarate <=> Isocitrate. Reaction R00267 (C7S18_03885), as in step 3 of module M00009.
10) Isocitrate <=> cis-Aconitate. Reaction R01900 (acnA), as in step 2 of module M00009.
11) cis-Aconitate <=> Citrate. Reaction R01325 (acnA), as in step 2 of module M00009.
12) Citrate <=> (3S)-Citryl-CoA. Reaction R01322. No gene is listed for this step.
13) (3S)-Citryl-CoA <=> Oxaloacetate + Acetyl-CoA. Reaction R00354. No gene is listed for this step.

Reductive pentose phosphate cycle (Calvin cycle) (module M00165, partly present)
1) CO2 + D-Ribulose 1,5-bisphosphate <=> 3-Phospho-D-glycerate. D-Ribulose 1,5-bisphosphate + CO2 + H2O <=> 2 3-Phospho-D-glycerate (R00024, EC 4.1.1.39). Catalysed by ribulose-bisphosphate carboxylase large chain: C7S18_22725.
2) 3-Phospho-D-glycerate <=> 3-Phospho-D-glyceroyl phosphate. Reaction R01512 (pgk), as in step 7 of module M00001.
3) 3-Phospho-D-glyceroyl phosphate <=> D-Glyceraldehyde 3-phosphate. Reaction R01061 (gap), as in step 6 of module M00001.
4) D-Glyceraldehyde 3-phosphate <=> Glycerone phosphate. Reaction R01015 (C7S18_09010), as in step 5 of module M00001.
5) D-Glyceraldehyde 3-phosphate + Glycerone phosphate <=> D-Fructose 1,6-bisphosphate. Reaction R01068 (C7S18_14545), as in step 4 of module M00001.
6) D-Fructose 1,6-bisphosphate <=> D-Fructose 6-phosphate. Reaction R00762 (C7S18_17190), as in step 8 of module M00003.
7) D-Fructose 6-phosphate + D-Glyceraldehyde 3-phosphate <=> D-Erythrose 4-phosphate + D-Xylulose 5-phosphate (R01067, EC 2.2.1.1). Catalysed by transketolase: tkt (C7S18_01525), C7S18_04410.
8) D-Erythrose 4-phosphate + Glycerone phosphate <=> Sedoheptulose 1,7-bisphosphate. Sedoheptulose 1,7-bisphosphate <=> Glycerone phosphate + D-Erythrose 4-phosphate (R01829, EC 4.1.2.13). Catalysed by fructose-bisphosphate aldolase, class I: C7S18_14545.
9) From the product of step 7: D-Erythrose 4-phosphate + D-Fructose 6-phosphate <=> Sedoheptulose 7-phosphate + D-Glyceraldehyde 3-phosphate. Reaction R08575. No gene is listed for this step.
10) From the product of step 8: Sedoheptulose 1,7-bisphosphate <=> Sedoheptulose 7-phosphate. Reaction R01845. No gene is listed for this step.
11) Sedoheptulose 7-phosphate + D-Glyceraldehyde 3-phosphate <=> D-Ribose 5-phosphate + D-Xylulose 5-phosphate (R01641, EC 2.2.1.1). Catalysed by transketolase: tkt, C7S18_04410.
12) D-Ribose 5-phosphate <=> D-Ribulose 5-phosphate (R01056, EC 5.3.1.6). Catalysed by ribose 5-phosphate isomerase A: C7S18_13815.
13) From the product of step 11: D-Xylulose 5-phosphate <=> D-Ribulose 5-phosphate. D-Ribulose 5-phosphate <=> D-Xylulose 5-phosphate (R01529, EC 5.1.3.1). Catalysed by ribulose-phosphate 3-epimerase: C7S18_15235.
14) D-Ribulose 5-phosphate <=> D-Ribulose 1,5-bisphosphate. Reaction R01523. No gene is listed for this step.

KDO2-lipid A biosynthesis, Raetz pathway, LpxL-LpxM type (module M00060, partly present)
1) UDP-N-acetyl-alpha-D-glucosamine <=> UDP-3-O-(3-hydroxytetradecanoyl)-N-acetylglucosamine. (3R)-3-Hydroxytetradecanoyl-[acyl-carrier protein] + UDP-N-acetyl-alpha-D-glucosamine <=> Acyl-carrier protein + UDP-3-O-(3-hydroxytetradecanoyl)-N-acetylglucosamine (R04567, EC 2.3.1.129). Catalysed by UDP-N-acetylglucosamine acyltransferase: C7S18_02095.
2) UDP-3-O-(3-hydroxytetradecanoyl)-N-acetylglucosamine <=> UDP-3-O-(3-hydroxytetradecanoyl)-D-glucosamine. UDP-3-O-(3-hydroxytetradecanoyl)-N-acetylglucosamine + H2O <=> UDP-3-O-(3-hydroxytetradecanoyl)-D-glucosamine + Acetate (R04587, EC 3.5.1.108). Catalysed by UDP-3-O-[3-hydroxymyristoyl] N-acetylglucosamine deacetylase: C7S18_01335.
3) UDP-3-O-(3-hydroxytetradecanoyl)-D-glucosamine <=> UDP-2,3-bis(3-hydroxytetradecanoyl)glucosamine. UDP-3-O-(3-hydroxytetradecanoyl)-D-glucosamine + (3R)-3-Hydroxytetradecanoyl-[acyl-carrier protein] <=> UDP-2,3-bis(3-hydroxytetradecanoyl)glucosamine + Acyl-carrier protein (R04550, EC 2.3.1.191). Catalysed by UDP-3-O-[3-hydroxymyristoyl] glucosamine N-acyltransferase: lpxD (C7S18_02085).
4) UDP-2,3-bis(3-hydroxytetradecanoyl)glucosamine <=> Lipid X. UDP-2,3-bis(3-hydroxytetradecanoyl)glucosamine + H2O <=> UMP + Lipid X (R04549, EC 3.6.1.54). Catalysed by UDP-2,3-diacylglucosamine hydrolase: C7S18_10795.
5) UDP-2,3-bis(3-hydroxytetradecanoyl)glucosamine + Lipid X <=> Lipid A disaccharide. UDP-2,3-bis(3-hydroxytetradecanoyl)glucosamine + Lipid X <=> UDP + Lipid A disaccharide (R04606, EC 2.4.1.182). Catalysed by lipid-A-disaccharide synthase: C7S18_02100.
6) Lipid A disaccharide <=> 2,3,2'3'-Tetrakis(3-hydroxytetradecanoyl)-D-glucosaminyl-1,6-beta-D-glucosamine 1,4'-bisphosphate. ATP + Lipid A disaccharide <=> ADP + 2,3,2'3'-Tetrakis(3-hydroxytetradecanoyl)-D-glucosaminyl-1,6-beta-D-glucosamine 1,4'-bisphosphate (R04657, EC 2.7.1.130). Catalysed by tetraacyldisaccharide 4'-kinase: C7S18_05550.
7) 2,3,2'3'-Tetrakis(3-hydroxytetradecanoyl)-D-glucosaminyl-1,6-beta-D-glucosamine 1,4'-bisphosphate <=> 3-Deoxy-D-manno-octulosonyl-lipid IV(A). 2,3,2'3'-Tetrakis(3-hydroxytetradecanoyl)-D-glucosaminyl-1,6-beta-D-glucosamine 1,4'-bisphosphate + CMP-3-deoxy-D-manno-octulosonate <=> 3-Deoxy-D-manno-octulosonyl-lipid IV(A) + CMP (R04658, EC 2.4.99.12). Catalysed by 3-deoxy-D-manno-octulosonic-acid transferase: C7S18_07600.
8) 3-Deoxy-D-manno-octulosonyl-lipid IV(A) <=> KDO2-lipid IVA. 3-Deoxy-D-manno-octulosonyl-lipid IV(A) + CMP-3-deoxy-D-manno-octulosonate <=> KDO2-lipid IVA + CMP (R05074, EC 2.4.99.13). Catalysed by 3-deoxy-D-manno-octulosonic-acid transferase: C7S18_07600.
9) KDO2-lipid IVA <=> Lauroyl-KDO2-lipid IV(A). Dodecanoyl-[acyl-carrier protein] + KDO2-lipid IVA <=> Lauroyl-KDO2-lipid IV(A) + Acyl-carrier protein (R05146, EC 2.3.1.241). Catalysed by Kdo2-lipid IVA lauroyltransferase/acyltransferase: C7S18_07595, C7S18_19465.
10) Lauroyl-KDO2-lipid IV(A) <=> KDO2-lipid A. Reaction R05075. No gene is listed for this step.

Pentose phosphate pathway (Pentose phosphate cycle) (module M00004, partly present)
1) beta-D-Glucose 6-phosphate <=> D-Glucono-1,5-lactone 6-phosphate. Reaction R02736 (zwf), as in step 1 of module M00008. Alternatively: beta-D-Glucose 6-phosphate + NAD+ <=> D-Glucono-1,5-lactone 6-phosphate + NADH + H+ (R10907, EC 1.1.1.363). Catalysed by glucose-6-phosphate 1-dehydrogenase: zwf.
2) D-Glucono-1,5-lactone 6-phosphate <=> 6-Phospho-D-gluconate. Reaction R02035 (pgl), as in step 2 of module M00008.
3) 6-Phospho-D-gluconate <=> D-Ribulose 5-phosphate. Reaction R01528 or R10221. No gene is listed for this step.
4) D-Ribulose 5-phosphate <=> D-Xylulose 5-phosphate. Reaction R01529 (C7S18_15235), as in step 13 of module M00165.
5) From the product of step 3: D-Ribulose 5-phosphate <=> D-Ribose 5-phosphate. Reaction R01056 (C7S18_13815), as in step 12 of module M00165.
6) D-Ribose 5-phosphate + D-Xylulose 5-phosphate <=> Sedoheptulose 7-phosphate + D-Glyceraldehyde 3-phosphate. Reaction R01641 (tkt, C7S18_04410), as in step 11 of module M00165.
7) Sedoheptulose 7-phosphate + D-Glyceraldehyde 3-phosphate <=> D-Erythrose 4-phosphate + D-Fructose 6-phosphate. Reaction R08575. No gene is listed for this step.
8) D-Erythrose 4-phosphate + D-Xylulose 5-phosphate <=> D-Fructose 6-phosphate + D-Glyceraldehyde 3-phosphate. Reaction R01067 (tkt, C7S18_04410), as in step 7 of module M00165.
9) D-Fructose 6-phosphate <=> alpha-D-Glucose 6-phosphate. Reaction R13199 (C7S18_09130), as in step 2 of module M00001.
10) alpha-D-Glucose 6-phosphate <=> beta-D-Glucose 6-phosphate (R02739, EC 5.3.1.9). Catalysed by glucose-6-phosphate isomerase: C7S18_09130.

Lysine biosynthesis, succinyl-DAP pathway, aspartate => lysine (module M00016, partly present)
1) L-Aspartate <=> 4-Phospho-L-aspartate. Reaction R00480 (C7S18_05110, lysA), as in step 1 of module M00018.
2) 4-Phospho-L-aspartate <=> L-Aspartate 4-semialdehyde. Reaction R02291 (C7S18_14900), as in step 2 of module M00018.
3) L-Aspartate 4-semialdehyde <=> (2S,4S)-4-Hydroxy-2,3,4,5-tetrahydrodipicolinate. L-Aspartate 4-semialdehyde + Pyruvate <=> (2S,4S)-4-Hydroxy-2,3,4,5-tetrahydrodipicolinate + H2O (R10147, EC 4.3.3.7). Catalysed by 4-hydroxy-tetrahydrodipicolinate synthase: C7S18_06485.
4) (2S,4S)-4-Hydroxy-2,3,4,5-tetrahydrodipicolinate <=> 2,3,4,5-Tetrahydrodipicolinate. 2,3,4,5-Tetrahydrodipicolinate + NAD+ + H2O <=> (2S,4S)-4-Hydroxy-2,3,4,5-tetrahydrodipicolinate + NADH + H+ (R04198, EC 1.17.1.8). Catalysed by 4-hydroxy-tetrahydrodipicolinate reductase: C7S18_10015. Alternatively: 2,3,4,5-Tetrahydrodipicolinate + NADP+ + H2O <=> (2S,4S)-4-Hydroxy-2,3,4,5-tetrahydrodipicolinate + NADPH + H+ (R04199, EC 1.17.1.8). Catalysed by 4-hydroxy-tetrahydrodipicolinate reductase: C7S18_10015.
5) 2,3,4,5-Tetrahydrodipicolinate <=> N-Succinyl-2-L-amino-6-oxoheptanedioate. Succinyl-CoA + 2,3,4,5-Tetrahydrodipicolinate + H2O <=> CoA + N-Succinyl-2-L-amino-6-oxoheptanedioate (R04365, EC 2.3.1.117). Catalysed by 2,3,4,5-tetrahydropyridine-2,6-dicarboxylate N-succinyltransferase: dapD (C7S18_10040).
6) N-Succinyl-2-L-amino-6-oxoheptanedioate <=> N-Succinyl-LL-2,6-diaminoheptanedioate. Reaction R04475. No gene is listed for this step.
7) N-Succinyl-LL-2,6-diaminoheptanedioate <=> LL-2,6-Diaminoheptanedioate. N-Succinyl-LL-2,6-diaminoheptanedioate + H2O <=> Succinate + LL-2,6-Diaminoheptanedioate (R02734, EC 3.5.1.18). Catalysed by succinyl-diaminopimelate desuccinylase: C7S18_10030.
8) LL-2,6-Diaminoheptanedioate <=> meso-2,6-Diaminoheptanedioate (R02735, EC 5.1.1.7). Catalysed by diaminopimelate epimerase: C7S18_21865.
9) meso-2,6-Diaminoheptanedioate <=> L-Lysine. meso-2,6-Diaminoheptanedioate <=> L-Lysine + CO2 (R00451, EC 4.1.1.20). Catalysed by bifunctional diaminopimelate decarboxylase / aspartate kinase: lysA.

Methionine salvage pathway (module M00034, partly present)
1) L-Methionine <=> S-Adenosyl-L-methionine. Reaction R00177 (C7S18_14405), as in step 1 of module M00035.
2) S-Adenosyl-L-methionine <=> S-Adenosylmethioninamine. Reaction R00178 (speD), as in step 3 of module M00133.
3) S-Adenosylmethioninamine <=> 5'-Methylthioadenosine. Reaction R01920 (C7S18_03555), as in step 4 of module M00133.
4) 5'-Methylthioadenosine <=> 5-Methylthio-D-ribose. Reaction R01401. No gene is listed for this step.
5) 5-Methylthio-D-ribose <=> S-Methyl-5-thio-D-ribose 1-phosphate. Reaction R04143. No gene is listed for this step.
  Alternative to steps 4-5: 5'-Methylthioadenosine <=> S-Methyl-5-thio-D-ribose 1-phosphate. 5'-Methylthioadenosine + Orthophosphate <=> Adenine + S-Methyl-5-thio-D-ribose 1-phosphate (R01402, EC 2.4.2.28). Catalysed by purine-nucleoside/S-methyl-5'-thioadenosine phosphorylase / adenosine deaminase: pgeF.
6) S-Methyl-5-thio-D-ribose 1-phosphate <=> S-Methyl-5-thio-D-ribulose 1-phosphate (R04420, EC 5.3.1.23). Catalysed by methylthioribose-1-phosphate isomerase: mtnA (C7S18_05355).
7) S-Methyl-5-thio-D-ribulose 1-phosphate <=> 2,3-Diketo-5-methylthiopentyl-1-phosphate. S-Methyl-5-thio-D-ribulose 1-phosphate <=> 2,3-Diketo-5-methylthiopentyl-1-phosphate + H2O (R07392, EC 4.2.1.109). Catalysed by methylthioribulose-1-phosphate dehydratase: C7S18_13660.
8) 2,3-Diketo-5-methylthiopentyl-1-phosphate <=> 2-Hydroxy-3-keto-5-methylthiopentenyl-1-phosphate. Reaction R07393. No gene is listed for this step.
9) 2-Hydroxy-3-keto-5-methylthiopentenyl-1-phosphate <=> 1,2-Dihydroxy-5-(methylthio)pent-1-en-3-one. Reaction R07394. No gene is listed for this step.
  Alternative to steps 8-9: 2,3-Diketo-5-methylthiopentyl-1-phosphate <=> 1,2-Dihydroxy-5-(methylthio)pent-1-en-3-one. 2,3-Diketo-5-methylthiopentyl-1-phosphate + H2O <=> 1,2-Dihydroxy-5-(methylthio)pent-1-en-3-one + Orthophosphate (R07395, EC 3.1.3.77). Catalysed by enolase-phosphatase E1: mtnC (C7S18_13650).
10) 1,2-Dihydroxy-5-(methylthio)pent-1-en-3-one <=> 4-Methylthio-2-oxobutanoic acid. 1,2-Dihydroxy-5-(methylthio)pent-1-en-3-one + Oxygen <=> 4-Methylthio-2-oxobutanoic acid + Formate (R07364, EC 1.13.11.54). Catalysed by 1,2-dihydroxy-3-keto-5-methylthiopentene dioxygenase: C7S18_13655.
11) 4-Methylthio-2-oxobutanoic acid => L-Methionine. Reaction R07396 or R12507. No gene is listed for this step.

Ubiquinone biosynthesis, prokaryotes, chorismate (+ polyprenyl-PP) => ubiquinol (module M00117, partly present)
1) Chorismate <=> 4-Hydroxybenzoate. 4-Hydroxybenzoate + Pyruvate <=> Chorismate (R01302, EC 4.1.3.40). Catalysed by chorismate lyase / 3-hydroxybenzoate synthase: C7S18_22540.
2) 4-Hydroxybenzoate + all-trans-Polyprenyl diphosphate <=> 4-Hydroxy-3-polyprenylbenzoate. all-trans-Polyprenyl diphosphate + 4-Hydroxybenzoate <=> 4-Hydroxy-3-polyprenylbenzoate + Diphosphate (R05000, EC 2.5.1.39). Catalysed by 4-hydroxybenzoate polyprenyltransferase: C7S18_07695.
3) 4-Hydroxy-3-polyprenylbenzoate <=> 2-Polyprenylphenol. Reaction R04985. No gene is listed for this step.
4) 2-Polyprenylphenol <=> 2-Polyprenyl-6-hydroxyphenol. 2-Polyprenylphenol + NADPH + H+ + Oxygen <=> 2-Polyprenyl-6-hydroxyphenol + NADP+ + H2O (R08768, EC 1.14.13.240). Catalysed by 2-polyprenylphenol 6-hydroxylase: C7S18_12810.
5) 2-Polyprenyl-6-hydroxyphenol <=> 2-Polyprenyl-6-methoxyphenol. 2-Polyprenyl-6-hydroxyphenol + S-Adenosyl-L-methionine <=> 2-Polyprenyl-6-methoxyphenol + S-Adenosyl-L-homocysteine (R08769, EC 2.1.1.222). Catalysed by 2-polyprenyl-6-hydroxyphenyl methylase / 3-demethylubiquinone-9 3-methyltransferase: C7S18_13160.
6) 2-Polyprenyl-6-methoxyphenol <=> 2-Methoxy-6-all-trans-polyprenyl-1,4-benzoquinol. 2-Polyprenyl-6-methoxyphenol + Oxygen <=> 2-Methoxy-6-all-trans-polyprenyl-1,4-benzoquinol + H2O (R12658, EC 1.14.13.-). Catalysed by 2-octaprenyl-6-methoxyphenol hydroxylase: C7S18_12815.
7) 2-Methoxy-6-all-trans-polyprenyl-1,4-benzoquinol <=> 5-Methoxy-2-methyl-3-(all-trans-polyprenyl)benzene-1,4-diol. S-Adenosyl-L-methionine + 2-Methoxy-6-all-trans-polyprenyl-1,4-benzoquinol <=> S-Adenosyl-L-homocysteine + 5-Methoxy-2-methyl-3-(all-trans-polyprenyl)benzene-1,4-diol (R09737, EC 2.1.1.201). Catalysed by demethylmenaquinone methyltransferase / 2-methoxy-6-polyprenyl-1,4-benzoquinol methylase: C7S18_11975.
8) 5-Methoxy-2-methyl-3-(all-trans-polyprenyl)benzene-1,4-diol <=> 3-Demethylubiquinol. 5-Methoxy-2-methyl-3-(all-trans-polyprenyl)benzene-1,4-diol + Reduced acceptor + Oxygen <=> 3-Demethylubiquinol + Acceptor + H2O (R12067, EC 1.14.99.60). Catalysed by 3-demethoxyubiquinol 3-hydroxylase: C7S18_18520.
9) 3-Demethylubiquinol <=> Ubiquinol. S-Adenosyl-L-methionine + 3-Demethylubiquinol <=> S-Adenosyl-L-homocysteine + Ubiquinol (R12657, EC 2.1.1.64). Catalysed by 2-polyprenyl-6-hydroxyphenyl methylase / 3-demethylubiquinone-9 3-methyltransferase: C7S18_13160.

Methionine biosynthesis, aspartate => homoserine => methionine (module M00017, partly present)
1) L-Aspartate <=> 4-Phospho-L-aspartate. Reaction R00480 (C7S18_05110, lysA), as in step 1 of module M00018.
2) 4-Phospho-L-aspartate <=> L-Aspartate 4-semialdehyde. Reaction R02291 (C7S18_14900), as in step 2 of module M00018.
3) L-Aspartate 4-semialdehyde <=> L-Homoserine. Reaction R01773 (C7S18_05110), as in step 3 of module M00018. Alternatively: Reaction R01775 (C7S18_05110), as in step 3 of module M00018.
4) L-Homoserine <=> O-Succinyl-L-homoserine. Succinyl-CoA + L-Homoserine <=> CoA + O-Succinyl-L-homoserine (R01777, EC 2.3.1.46). Catalysed by homoserine O-acetyltransferase/O-succinyltransferase: C7S18_11565, C7S18_21615.
5) O-Succinyl-L-homoserine <=> L-Cystathionine. O-Succinyl-L-homoserine + L-Cysteine <=> L-Cystathionine + Succinate (R03260, EC 2.5.1.48). Catalysed by cystathionine gamma-synthase: C7S18_18790, metB (C7S18_21620).
6) From the product of step 3: L-Homoserine <=> O-Phospho-L-homoserine. Reaction R01771 (C7S18_05105), as in step 4 of module M00018.
7) O-Phospho-L-homoserine <=> L-Cystathionine. Reaction R13363. No gene is listed for this step.
8) L-Cystathionine <=> L-Homocysteine. Reaction R01286. No gene is listed for this step.
9) L-Homocysteine <=> L-Methionine. 5-Methyltetrahydrofolate + L-Homocysteine <=> Tetrahydrofolate + L-Methionine (R00946, EC 2.1.1.13). Catalysed by 5-methyltetrahydrofolate--homocysteine methyltransferase: C7S18_06630.

C5 isoprenoid biosynthesis, non-mevalonate pathway (module M00096, partly present)
1) D-Glyceraldehyde 3-phosphate + Pyruvate <=> 1-Deoxy-D-xylulose 5-phosphate. Pyruvate + D-Glyceraldehyde 3-phosphate <=> 1-Deoxy-D-xylulose 5-phosphate + CO2 (R05636, EC 2.2.1.7). Catalysed by 1-deoxy-D-xylulose-5-phosphate synthase: C7S18_16230.
2) 1-Deoxy-D-xylulose 5-phosphate <=> 2-C-Methyl-D-erythritol 4-phosphate. 2-C-Methyl-D-erythritol 4-phosphate + NADP+ <=> 1-Deoxy-D-xylulose 5-phosphate + NADPH + H+ (R05688, EC 1.1.1.267). Catalysed by 1-deoxy-D-xylulose-5-phosphate reductoisomerase: C7S18_02065.
3) 2-C-Methyl-D-erythritol 4-phosphate <=> 4-(Cytidine 5'-diphospho)-2-C-methyl-D-erythritol. 2-C-Methyl-D-erythritol 4-phosphate + CTP <=> 4-(Cytidine 5'-diphospho)-2-C-methyl-D-erythritol + Diphosphate (R05633, EC 2.7.7.60). Catalysed by 2-C-methyl-D-erythritol 4-phosphate cytidylyltransferase: C7S18_13520, C7S18_22720.
4) 4-(Cytidine 5'-diphospho)-2-C-methyl-D-erythritol <=> 2-Phospho-4-(cytidine 5'-diphospho)-2-C-methyl-D-erythritol. 4-(Cytidine 5'-diphospho)-2-C-methyl-D-erythritol + ATP <=> 2-Phospho-4-(cytidine 5'-diphospho)-2-C-methyl-D-erythritol + ADP (R05634, EC 2.7.1.148). Catalysed by 4-diphosphocytidyl-2-C-methyl-D-erythritol kinase: C7S18_10080.
5) 2-Phospho-4-(cytidine 5'-diphospho)-2-C-methyl-D-erythritol <=> 2-C-Methyl-D-erythritol 2,4-cyclodiphosphate. 2-Phospho-4-(cytidine 5'-diphospho)-2-C-methyl-D-erythritol <=> 2-C-Methyl-D-erythritol 2,4-cyclodiphosphate + CMP (R05637, EC 4.6.1.12). Catalysed by 2-C-methyl-D-erythritol 2,4-cyclodiphosphate synthase: C7S18_13525.
6) 2-C-Methyl-D-erythritol 2,4-cyclodiphosphate <=> 1-Hydroxy-2-methyl-2-butenyl 4-diphosphate. 2-C-Methyl-D-erythritol 2,4-cyclodiphosphate + 2 Reduced ferredoxin <=> 1-Hydroxy-2-methyl-2-butenyl 4-diphosphate + H2O + 2 Oxidized ferredoxin (R08689, EC 1.17.7.1). Catalysed by (E)-4-hydroxy-3-methylbut-2-enyl-diphosphate synthase: ispG (C7S18_09380). Alternatively: 1-Hydroxy-2-methyl-2-butenyl 4-diphosphate + H2O + Oxidized flavodoxin <=> 2-C-Methyl-D-erythritol 2,4-cyclodiphosphate + Reduced flavodoxin (R10859, EC 1.17.7.3). Catalysed by (E)-4-hydroxy-3-methylbut-2-enyl-diphosphate synthase: ispG.
7) 1-Hydroxy-2-methyl-2-butenyl 4-diphosphate <=> Isopentenyl diphosphate. 1-Hydroxy-2-methyl-2-butenyl 4-diphosphate + 2 Reduced ferredoxin + 2 H+ <=> Isopentenyl diphosphate + 2 Oxidized ferredoxin + H2O (R05884, EC 1.17.7.4). Catalysed by 4-hydroxy-3-methylbut-2-en-1-yl diphosphate reductase: C7S18_16305.
8) Isopentenyl diphosphate <=> Dimethylallyl diphosphate. Reaction R01123. No gene is listed for this step.

Arginine biosynthesis, glutamate => acetylcitrulline => arginine (module M00845, partly present)
1) L-Glutamate <=> N-Acetyl-L-glutamate. Acetyl-CoA + L-Glutamate <=> CoA + N-Acetyl-L-glutamate (R00259, EC 2.3.1.1). Catalysed by bifunctional N-acetylglutamate synthase/kinase: C7S18_05970.
2) N-Acetyl-L-glutamate <=> N-Acetyl-L-glutamate 5-phosphate. ATP + N-Acetyl-L-glutamate <=> ADP + N-Acetyl-L-glutamate 5-phosphate (R02649, EC 2.7.2.8). Catalysed by bifunctional N-acetylglutamate synthase/kinase: C7S18_05970.
3) N-Acetyl-L-glutamate 5-phosphate <=> N-Acetyl-L-glutamate 5-semialdehyde. N-Acetyl-L-glutamate 5-semialdehyde + Orthophosphate + NADP+ <=> N-Acetyl-L-glutamate 5-phosphate + NADPH + H+ (R03443, EC 1.2.1.38). Catalysed by N-acetyl-gamma-glutamyl-phosphate reductase: C7S18_05975.
4) N-Acetyl-L-glutamate 5-semialdehyde <=> N-Acetylornithine. Reaction R02283. No gene is listed for this step.
5) N-Acetylornithine + Carbamoyl phosphate <=> N-Acetyl-L-citrulline. Carbamoyl phosphate + N-Acetylornithine <=> Orthophosphate + N-Acetyl-L-citrulline (R07245, EC 2.1.3.9). Catalysed by N-acetylornithine carbamoyltransferase: C7S18_05955.
6) N-Acetyl-L-citrulline <=> L-Citrulline. N-Acetyl-L-citrulline + H2O <=> Acetate + L-Citrulline (R09107, EC 3.5.1.16). Catalysed by acetylornithine deacetylase: C7S18_05965.
7) L-Citrulline + L-Aspartate <=> N-(L-Arginino)succinate. ATP + L-Citrulline + L-Aspartate <=> AMP + Diphosphate + N-(L-Arginino)succinate (R01954, EC 6.3.4.5). Catalysed by argininosuccinate synthase: C7S18_05960.
8) N-(L-Arginino)succinate <=> L-Arginine + Fumarate. N-(L-Arginino)succinate <=> Fumarate + L-Arginine (R01086, EC 4.3.2.1). Catalysed by argininosuccinate lyase: argH (C7S18_05980).

NAD biosynthesis, tryptophan => quinolinate => NAD (module M00912, partly present)
1) L-Tryptophan <=> L-Formylkynurenine. L-Tryptophan + Oxygen <=> L-Formylkynurenine (R00678, EC 1.13.11.11). Catalysed by tryptophan 2,3-dioxygenase: C7S18_00180.
2) L-Formylkynurenine <=> L-Kynurenine. Reaction R01959. No gene is listed for this step.
3) L-Kynurenine <=> 3-Hydroxy-L-kynurenine. L-Kynurenine + Oxygen + NADPH + H+ <=> 3-Hydroxy-L-kynurenine + NADP+ + H2O (R01960, EC 1.14.13.9). Catalysed by kynurenine 3-monooxygenase: C7S18_11660.
4) 3-Hydroxy-L-kynurenine <=> 3-Hydroxyanthranilate. 3-Hydroxy-L-kynurenine + H2O <=> 3-Hydroxyanthranilate + L-Alanine (R02668, EC 3.7.1.3). Catalysed by kynureninase: kynU (C7S18_12555).
5) 3-Hydroxyanthranilate <=> 2-Amino-3-carboxymuconate semialdehyde. 3-Hydroxyanthranilate + Oxygen <=> 2-Amino-3-carboxymuconate semialdehyde (R02665, EC 1.13.11.6). Catalysed by 3-hydroxyanthranilate 3,4-dioxygenase: C7S18_00560.
6) 2-Amino-3-carboxymuconate semialdehyde <=> Quinolinate. Quinolinate + H2O <=> 2-Amino-3-carboxymuconate semialdehyde (R04293). Non-enzymatic.
7) Quinolinate <=> Nicotinate D-ribonucleotide. Nicotinate D-ribonucleotide + Diphosphate + CO2 <=> Quinolinate + 5-Phospho-alpha-D-ribose 1-diphosphate (R03348, EC 2.4.2.19). Catalysed by nicotinate-nucleotide pyrophosphorylase (carboxylating): nadC (C7S18_01560).
8) Nicotinate D-ribonucleotide <=> Deamino-NAD+. ATP + Nicotinate D-ribonucleotide <=> Diphosphate + Deamino-NAD+ (R03005, EC 2.7.7.1, 2.7.7.18). Catalysed by nicotinate-nucleotide adenylyltransferase: C7S18_12475; bifunctional NMN adenylyltransferase/nudix hydrolase: C7S18_08895.
9) Deamino-NAD+ <=> NAD+. ATP + Deamino-NAD+ + L-Glutamine + H2O <=> AMP + Diphosphate + NAD+ + L-Glutamate (R00257, EC 6.3.5.1). Catalysed by NAD+ synthase (glutamine-hydrolysing): C7S18_23365.

De novo pyrimidine biosynthesis, glutamine (+ PRPP) => UMP (module M00051, partly present)
1) L-Glutamine <=> Carbamoyl phosphate. 2 ATP + L-Glutamine + HCO3- + H2O <=> 2 ADP + Orthophosphate + L-Glutamate + Carbamoyl phosphate (R00575, EC 6.3.5.5). Catalysed by carbamoyl-phosphate synthase large subunit: carB (C7S18_14805); carbamoyl-phosphate synthase small subunit: C7S18_09970.
2) Carbamoyl phosphate <=> N-Carbamoyl-L-aspartate. Carbamoyl phosphate + L-Aspartate <=> Orthophosphate + N-Carbamoyl-L-aspartate (R01397, EC 2.1.3.2). Catalysed by aspartate carbamoyltransferase catalytic subunit: pyrB (C7S18_21955).
3) N-Carbamoyl-L-aspartate <=> (S)-Dihydroorotate. (S)-Dihydroorotate + H2O <=> N-Carbamoyl-L-aspartate (R01993, EC 3.5.2.3). Catalysed by dihydroorotase: C7S18_06835.
4) (S)-Dihydroorotate <=> Orotate. (S)-Dihydroorotate + Quinone <=> Orotate + Hydroquinone (R01868, EC 1.3.5.2). Catalysed by dihydroorotate dehydrogenase: C7S18_06535.
5) Orotate + 5-Phospho-alpha-D-ribose 1-diphosphate <=> Orotidine 5'-phosphate. Orotidine 5'-phosphate + Diphosphate <=> Orotate + 5-Phospho-alpha-D-ribose 1-diphosphate (R01870, EC 2.4.2.10). Catalysed by orotate phosphoribosyltransferase: C7S18_00760.
6) Orotidine 5'-phosphate <=> UMP. Orotidine 5'-phosphate <=> UMP + CO2 (R00965, EC 4.1.1.23). Catalysed by orotidine-5'-phosphate decarboxylase: C7S18_19130.

Tryptophan metabolism, tryptophan => kynurenine => 2-aminomuconate (module M00038, partly present)
1) L-Tryptophan <=> L-Formylkynurenine. Reaction R00678 (C7S18_00180), as in step 1 of module M00912.
2) L-Formylkynurenine <=> L-Kynurenine. Reaction R01959. No gene is listed for this step.
3) L-Kynurenine <=> 3-Hydroxy-L-kynurenine. Reaction R01960 (C7S18_11660), as in step 3 of module M00912.
4) 3-Hydroxy-L-kynurenine <=> 3-Hydroxyanthranilate. Reaction R02668 (kynU), as in step 4 of module M00912.
5) 3-Hydroxyanthranilate <=> 2-Amino-3-carboxymuconate semialdehyde. Reaction R02665 (C7S18_00560), as in step 5 of module M00912.
6) 2-Amino-3-carboxymuconate semialdehyde <=> 2-Aminomuconate semialdehyde. 2-Amino-3-carboxymuconate semialdehyde <=> 2-Aminomuconate semialdehyde + CO2 (R04323, EC 4.1.1.45). Catalysed by aminocarboxymuconate-semialdehyde decarboxylase: C7S18_12560.
7) 2-Aminomuconate semialdehyde <=> 2-Aminomuconate. 2-Aminomuconate semialdehyde + NAD+ + H2O <=> 2-Aminomuconate + H+ + NADH (R03889, EC 1.2.1.32). Catalysed by aminomuconate-semialdehyde/2-hydroxymuconate-6-semialdehyde dehydrogenase: C7S18_00575.

Thiamine biosynthesis, prokaryotes, AIR (+ DXP/tyrosine) => TMP/TPP (module M00127, partly present)
1) Sulfur-carrier protein <=> Adenylyl-[sulfur-carrier protein]. Reaction R07459. No gene is listed for this step.
2) Adenylyl-[sulfur-carrier protein] <=> Thiocarboxy-[sulfur-carrier protein]. Reaction R07461. No gene is listed for this step.
3) New starting compound: L-Tyrosine <=> Iminoglycine. Reaction R10246. No gene is listed for this step.
4) 1-Deoxy-D-xylulose 5-phosphate + Iminoglycine + Thiocarboxy-[sulfur-carrier protein] <=> 2-[(2R,5Z)-2-Carboxy-4-methylthiazol-5(2H)-ylidene]ethyl phosphate. 1-Deoxy-D-xylulose 5-phosphate + Iminoglycine + Thiocarboxy-[sulfur-carrier protein] <=> 2-[(2R,5Z)-2-Carboxy-4-methylthiazol-5(2H)-ylidene]ethyl phosphate + Sulfur-carrier protein + 2 H2O (R10247, EC 2.8.1.10). Catalysed by thiazole synthase: C7S18_16425.
